1946016.0 (lanl/friendlyNets): Arginine and proline metabolism
Organism: Alistipes sp. UBA936
9 reactions and 6 genes.
The model file names no subsystems; reactions are grouped by the subsystem or pathway that their identifiers have in BiGG, VMH, KEGG or MetaCyc, so a group may be only a fragment of its pathway.

1. Acetyl-CoA:L-glutamate N-acetyltransferase (rxn00192_c0), EC 2.3.1.1
   Acetyl-CoA + L-Glutamate -> N-Acetyl-L-glutamate + CoA + H+  (cytosol)
   Genes: MCX4301666.1

2. L-arginine carboxy-lyase (agmatine-forming) (rxn00405_c0), EC 4.1.1.19
   L-Arginine + H+ -> Agmatine + CO2  (cytosol)
   Genes: MCX4300718.1

3. Agmatine amidinohydrolase (rxn00858_c0), EC 3.5.3.11
   H2O + Agmatine -> Putrescine + Urea  (cytosol)
   Genes: MCX4301604.1

4. carboxyspermidine:NADP+ oxidoreductase (rxn15947_c0), EC 1.5.1.-, 1.5.1.43
   NADPH + H+ + Putrescine + L-Aspartate4-semialdehyde <-> H2O + NADP + (2S)-2-amino-5-[(3-aminopropyl)amino]pentanoate  (cytosol)
   Genes: MCX4300693.1

5. carboxyspermidine carboxy-lyase (spermidine-forming) (rxn15949_c0), EC 4.1.1.-, 4.1.1.96
   (2S)-2-amino-5-[(3-aminopropyl)amino]pentanoate + H+ -> Spermidine + CO2  (cytosol)
   Genes: MCX4300692.1

6. N2-Acetyl-L-ornithine amidohydrolase (rxn00469_c0), EC 3.5.1.14, 3.5.1.16
   N-Acetylornithine + H2O <-> Ornithine + Acetate  (cytosol)
   Genes: MCX4300673.1

7. N-acetyl-L-citrulline amidohydrolase (rxn15972_c0), EC 3.5.1.16
   N-Acetyl-L-citrulline + H2O <-> Citrulline + Acetate  (cytosol)
   Genes: MCX4300673.1

8. L-glutamate 5-semialdehyde dehydratase (spontaneous) (rxn02374_c0)
   L-Glutamate5-semialdehyde -> 1-Pyrroline-5-carboxylate + H2O + H+  (cytosol)

9. L-Proline:NAD+ 5-oxidoreductase (rxn00929_c0), EC 1.5.1.2
   NADH + 2 H+ + 1-Pyrroline-5-carboxylate -> NAD + L-Proline  (cytosol)